Squalene and cholesterol synthesis in Staphylococcus aureus subsp aureus USA300 TCH959
Subsystem of AGORA2 Staphylococcus aureus subsp aureus USA300 TCH959, a genome-scale metabolic model of Staphylococcus aureus subsp aureus USA300 TCH959, version 2.01. It holds 5 reactions and 5 genes.

reaction | equation | compartment | EC | gene rule | PMID
Hydroxymethylglutaryl CoA synthase | CoA + H+ + Hydroxymethylglutaryl-CoA ⇌ Acetoacetyl-CoA + Acetyl-CoA + H2O | cytosol | 2.3.3.10 | HMPREF0776_RS09220 | -
Mevalonate Kinase (ATP) Cytosol | ATP + (R)-mevalonate → (R)-5-phosphonatomevalonate(3-) + ADP + H+ | cytosol | - | HMPREF0776_RS00475 | -
Phosphomevalonate Kinase, Cytosol | (R)-5-phosphonatomevalonate(3-) + ATP → (R)-5-Diphosphomevalonate + ADP | cytosol | - | HMPREF0776_RS00485 | -
Diphosphomevalonate Decarboxylase, Cytosol | (R)-5-Diphosphomevalonate + ATP → ADP + CO2 + Isopentenyl diphosphate + phosphate | cytosol | - | HMPREF0776_RS00480 | -
Isopentenyl-Diphosphate D-Isomerase | Isopentenyl diphosphate ⇌ Dimethylallyl diphosphate | cytosol | 5.3.3.2 | HMPREF0776_RS08175 | -

Genes: HMPREF0776_RS00480, HMPREF0776_RS09220, HMPREF0776_RS08175, HMPREF0776_RS00475, HMPREF0776_RS00485